EMBL GEMs Algibacter alginicilyticus HZ22: Arginine and proline metabolism
Organism: Algibacter alginicilyticus HZ22
24 reactions and 21 genes.
The model file names no subsystems; reactions are grouped by the subsystem or pathway that their identifiers have in BiGG, VMH, KEGG or MetaCyc, so a group may be only a fragment of its pathway.

reaction | equation | compartment | EC | gene rule | PMID
ACODA: Acetylornithine deacetylase | N2-Acetyl-L-ornithine + H2O => Acetate + Ornithine | cytosol | 3.5.1.16 | WP_054726235.1 | -
OCBT: Ornithine carbamoyltransferase | Carbamoyl phosphate + Ornithine <=> L-Citrulline + H+ + Phosphate | cytosol | 2.1.3.3 | WP_054726757.1 | -
ARGSS: Argininosuccinate synthase | L-Aspartate + ATP + L-Citrulline => AMP + N(omega)-(L-Arginino)succinate + H+ + Diphosphate | cytosol | 6.3.4.5 | WP_054726773.1 | -
ARGSL: Argininosuccinate lyase | N(omega)-(L-Arginino)succinate <=> L-Arginine + Fumarate | cytosol | 4.3.2.1 | WP_054726748.1 | -
ARGDC: Arginine decarboxylase | L-Arginine + H+ => Agmatine + CO2 | cytosol | 4.1.1.19 | WP_054727024.1 | -
AGMT: Agmatinase | Agmatine + H2O => Putrescine + Urea | cytosol | 3.5.3.11 | WP_054727022.1 | -
PTRCTA: Putrescine Transaminase | 2-Oxoglutarate + Putrescine => 4-Aminobutanal + L-Glutamate | cytosol | 2.6.1.82 | WP_054724982.1 | -
ABUTD: Aminobutyraldehyde dehydrogenase | 4-Aminobutanal + H2O + NAD+ => 4-Aminobutanoate + 2 H+ + NADH | cytosol | 1.2.1.3 | WP_054730407.1 | -
ABTA: 4-aminobutyrate transaminase | 4-Aminobutanoate + 2-Oxoglutarate => L-Glutamate + Succinic semialdehyde | cytosol | 2.6.1.19 | WP_054723799.1 | -
ACGS: N-acetylglutamate synthase | Acetyl-CoA + L-Glutamate => N-Acetyl-L-glutamate + CoA + H+ | cytosol | 2.3.1.1 | - | -
ACGK: Acetylglutamate kinase | N-Acetyl-L-glutamate + ATP => N-Acetyl-L-glutamyl 5-phosphate + ADP | cytosol | 2.7.2.8 | WP_054726754.1 | -
AGPR: N-acetyl-g-glutamyl-phosphate reductase | N-Acetyl-L-glutamate 5-semialdehyde + NADP+ + Phosphate <=> N-Acetyl-L-glutamyl 5-phosphate + H+ + NADPH | cytosol | 1.2.1.38 | WP_054726768.1 | -
ACOTA: Acetylornithine transaminase | N2-Acetyl-L-ornithine + 2-Oxoglutarate <=> N-Acetyl-L-glutamate 5-semialdehyde + L-Glutamate | cytosol | 2.6.1.11 | WP_054724982.1 or WP_054726763.1 | -
NACODA: N-acetylornithine deacetylase | N-Acetyl-L-glutamate 5-semialdehyde + H2O => Acetate + L-Glutamate 5-semialdehyde | cytosol | - | WP_054726235.1 | -
GLU5K: Glutamate 5-kinase | ATP + L-Glutamate => ADP + L-Glutamate 5-phosphate | cytosol | 2.7.2.11 | WP_054725534.1 | -
G5SD: Glutamate-5-semialdehyde dehydrogenase | L-Glutamate 5-phosphate + H+ + NADPH => L-Glutamate 5-semialdehyde + NADP+ + Phosphate | cytosol | 1.2.1.41 | WP_054726760.1 | -
SSALy: Succinate-semialdehyde dehydrogenase (NADP) | H2O + NADP+ + Succinic semialdehyde => 2 H+ + NADPH + Succinate | cytosol | 1.2.1.79 | WP_054728930.1 | -
ORNTA: Ornithine transaminase | 2-Oxoglutarate + Ornithine => L-Glutamate + L-Glutamate 5-semialdehyde | cytosol | 2.6.1.13 | WP_054726763.1 | -
AMPTASEPG: Aminopeptidase (pro-gly) | H2O + L-Prolinylglycine => Glycine + L-Proline | cytosol | - | WP_054729473.1 or WP_054730442.1 | -
PROD2: Proline dehydrogenase | FAD + L-Proline => 1-Pyrroline-5-carboxylate + FADH2 + H+ | cytosol | 1.5.99.8 | WP_054724407.1 | -
P5CD: 1-pyrroline-5-carboxylate dehydrogenase | 1-Pyrroline-5-carboxylate + 2 H2O + NAD+ => L-Glutamate + H+ + NADH | cytosol | 1.5.1.12 | WP_054724407.1 or WP_054728930.1 | -
P5CR: Pyrroline-5-carboxylate reductase | 1-Pyrroline-5-carboxylate + 2 H+ + NADPH => NADP+ + L-Proline | cytosol | 1.5.1.2 | WP_054725537.1 | -
ARGDCpp: Arginine decarboxylase | L-Arginine + H+ => Agmatine + CO2 | periplasm | 4.1.1.19 | WP_054727024.1 | -
CBPS: Carbamoyl-phosphate synthase (glutamine-hydrolysing) | 2 ATP + L-Glutamine + H2O + Bicarbonate => 2 ADP + Carbamoyl phosphate + L-Glutamate + 2 H+ + Phosphate | cytosol | 6.3.5.5 | WP_054729617.1 or WP_054730342.1 or (WP_054729617.1 and WP_054730342.1) | -

Genes: WP_054723799.1, WP_054730407.1, WP_054726754.1, WP_054726235.1, WP_054724982.1, WP_054726763.1, WP_054727022.1, WP_054726768.1, WP_054729473.1, WP_054730442.1, WP_054727024.1, WP_054726748.1, WP_054726773.1, WP_054729617.1, WP_054730342.1, WP_054726760.1, WP_054725534.1, WP_054726757.1, WP_054724407.1, WP_054728930.1, WP_054725537.1